Carbon metabolism - Paenarthrobacter sp. NyZ202
KEGG pathway pany01200
Organism: Paenarthrobacter sp. NyZ202 (Prokaryotes > Bacteria > Actinomycetota > Paenarthrobacter)
Projected from a reference pathway through KEGG orthologs, so not all of it need apply to this organism.
Only part of this genome's gene assignments is listed here.
Class: Pathway map

Pentose phosphate pathway, oxidative phase, glucose-6P => ribulose-5P (module M00006, complete in this genome)
Step 1: beta-D-Glucose 6-phosphate => D-Glucono-1,5-lactone 6-phosphate. beta-D-Glucose 6-phosphate + NADP+ <=> D-Glucono-1,5-lactone 6-phosphate + NADPH + H+ (R02736, EC 1.1.1.363, 1.1.1.49). Catalysed by glucose-6-phosphate 1-dehydrogenase: zwf (ACPFL9_10845). Alternatively: beta-D-Glucose 6-phosphate + NAD+ <=> D-Glucono-1,5-lactone 6-phosphate + NADH + H+ (R10907, EC 1.1.1.363). Catalysed by glucose-6-phosphate 1-dehydrogenase: zwf.
Step 2: D-Glucono-1,5-lactone 6-phosphate => 6-Phospho-D-gluconate. D-Glucono-1,5-lactone 6-phosphate + H2O <=> 6-Phospho-D-gluconate (R02035, EC 3.1.1.31). Catalysed by 6-phosphogluconolactonase: pgl (ACPFL9_10835); 6-phosphogluconolactonase: ACPFL9_01450.
Step 3: 6-Phospho-D-gluconate => D-Ribulose 5-phosphate. 6-Phospho-D-gluconate + NADP+ <=> D-Ribulose 5-phosphate + CO2 + NADPH + H+ (R01528, EC 1.1.1.44). Catalysed by 6-phosphogluconate dehydrogenase: gnd (ACPFL9_00015), gndA (ACPFL9_12395). Alternatively: 6-Phospho-D-gluconate + NAD+ <=> D-Ribulose 5-phosphate + CO2 + NADH + H+ (R10221, EC 1.1.1.343). Catalysed by 6-phosphogluconate dehydrogenase: gnd, gndA.

Glycine cleavage system (module M00621, complete in this genome)
Step 1: Glycine + Lipoylprotein <=> [Protein]-S8-aminomethyldihydrolipoyllysine + CO2 (R03425, EC 1.4.4.2). Catalysed by glycine cleavage system P protein (glycine dehydrogenase): gcvP (ACPFL9_04880), gcvP (ACPFL9_20065).
Step 2: [Protein]-S8-aminomethyldihydrolipoyllysine + Tetrahydrofolate <=> Dihydrolipoylprotein + 5,10-Methylenetetrahydrofolate + Ammonia (R04125, EC 2.1.2.10). Catalysed by glycine cleavage system T protein (aminomethyltransferase): gcvT (ACPFL9_04885), gcvT (ACPFL9_20060).
Step 3: Dihydrolipoylprotein => Lipoylprotein. Dihydrolipoylprotein + NAD+ <=> Lipoylprotein + NADH + H+ (R03815, EC 1.8.1.4). Catalysed by dihydrolipoyl dehydrogenase: lpdA (ACPFL9_08635).
Step 4: From the substrate of step 2: Glycine + Tetrahydrofolate => Ammonia + 5,10-Methylenetetrahydrofolate. Glycine + Tetrahydrofolate + NAD+ <=> 5,10-Methylenetetrahydrofolate + Ammonia + CO2 + NADH + H+ (R01221, EC 1.4.1.27). Catalysed by glycine cleavage system P protein (glycine dehydrogenase): gcvP; dihydrolipoyl dehydrogenase: lpdA; glycine cleavage system T protein (aminomethyltransferase): gcvT; glycine cleavage system H protein: gcvH (ACPFL9_04890), gcvH (ACPFL9_08300), gcvH (ACPFL9_20055).

Pentose phosphate pathway, non-oxidative phase, fructose-6P => ribose-5P (module M00007, complete in this genome)
Step 1: D-Fructose 6-phosphate + D-Glyceraldehyde 3-phosphate <=> D-Erythrose 4-phosphate + D-Xylulose 5-phosphate. Reaction R01067.
Step 2: D-Erythrose 4-phosphate + D-Fructose 6-phosphate <=> Sedoheptulose 7-phosphate + D-Glyceraldehyde 3-phosphate. Sedoheptulose 7-phosphate + D-Glyceraldehyde 3-phosphate <=> D-Erythrose 4-phosphate + D-Fructose 6-phosphate (R08575, EC 2.2.1.2). Catalysed by transaldolase: tal (ACPFL9_10855).
Step 3: Sedoheptulose 7-phosphate + D-Glyceraldehyde 3-phosphate <=> D-Ribose 5-phosphate + D-Xylulose 5-phosphate. Reaction R01641.
Step 4: D-Xylulose 5-phosphate <=> D-Ribulose 5-phosphate. D-Ribulose 5-phosphate <=> D-Xylulose 5-phosphate (R01529, EC 5.1.3.1). Catalysed by ribulose-phosphate 3-epimerase: rpe (ACPFL9_08985).
Step 5: D-Ribulose 5-phosphate <=> D-Ribose 5-phosphate. D-Ribose 5-phosphate <=> D-Ribulose 5-phosphate (R01056, EC 5.3.1.6). Catalysed by ribose 5-phosphate isomerase B: ACPFL9_09350.

Cysteine biosynthesis, serine => cysteine (module M00021, complete in this genome)
Step 1: L-Serine => O-Acetyl-L-serine. L-Serine + Acetyl-CoA <=> O-Acetyl-L-serine + CoA (R00586, EC 2.3.1.30). Catalysed by serine O-acetyltransferase: epsC (ACPFL9_12385).
Step 2: O-Acetyl-L-serine + Hydrogen sulfide => L-Cysteine. O-Acetyl-L-serine + Hydrogen sulfide <=> L-Cysteine + Acetate (R00897, EC 2.5.1.47). Catalysed by cysteine synthase: cysK (ACPFL9_12380).

Formaldehyde assimilation, ribulose monophosphate pathway (module M00345, complete in this genome)
Step 1: D-Ribulose 5-phosphate + Formaldehyde <=> D-arabino-Hex-3-ulose 6-phosphate (R05338, EC 4.1.2.43). Catalysed by 3-hexulose-6-phosphate synthase: hxlA (ACPFL9_02515).
Step 2: D-arabino-Hex-3-ulose 6-phosphate <=> D-Fructose 6-phosphate (R05339, EC 5.3.1.27). Catalysed by 6-phospho-3-hexuloisomerase: hxlB (ACPFL9_02510).
Step 3: D-Fructose 6-phosphate => D-Fructose 1,6-bisphosphate. Reaction R00756.
Step 4: D-Fructose 1,6-bisphosphate <=> D-Glyceraldehyde 3-phosphate. Reaction R01068.

Serine biosynthesis, glycerate-3P => serine (module M00020, partly present)
Step 1: 3-Phospho-D-glycerate => 3-Phosphonooxypyruvate. Reaction R01513.
Step 2: 3-Phosphonooxypyruvate => O-Phospho-L-serine. O-Phospho-L-serine + 2-Oxoglutarate <=> 3-Phosphonooxypyruvate + L-Glutamate (R04173, EC 2.6.1.52). Catalysed by phosphoserine aminotransferase: serC (ACPFL9_05020).
Step 3: O-Phospho-L-serine => L-Serine. O-Phospho-L-serine + H2O <=> L-Serine + Orthophosphate (R00582, EC 3.1.3.3). Catalysed by phosphoserine phosphatase: serB (ACPFL9_10995).

Further reactions
  Succinate <=> Fumarate. Quinone + Succinate <=> Hydroquinone + Fumarate (R02164, EC 1.3.5.1). Catalysed by succinate dehydrogenase flavoprotein subunit: sdhA (ACPFL9_06245).
  Acetoacetyl-CoA <=> Acetyl-CoA. 2 Acetyl-CoA <=> CoA + Acetoacetyl-CoA (R00238, EC 2.3.1.9). Catalysed by acetyl-CoA C-acetyltransferase: ACPFL9_10930.
  Pyruvate => Phosphoenolpyruvate. ATP + Pyruvate + H2O <=> AMP + Phosphoenolpyruvate + Orthophosphate (R00199, EC 2.7.9.2). Catalysed by pyruvate, water dikinase: ppsA (ACPFL9_10290).
  Phosphoenolpyruvate => Oxaloacetate. Orthophosphate + Oxaloacetate <=> H2O + Phosphoenolpyruvate + CO2 (R00345, EC 4.1.1.31). Catalysed by phosphoenolpyruvate carboxylase: ppc (ACPFL9_03870).
  Succinate <=> Succinyl-CoA. ATP + Succinate + CoA <=> ADP + Orthophosphate + Succinyl-CoA (R00405, EC 6.2.1.5). Catalysed by succinyl-CoA synthetase alpha subunit: sucD (ACPFL9_05215); succinyl-CoA synthetase beta subunit: sucC (ACPFL9_05210).
  D-Fructose 1,6-bisphosphate => D-Fructose 6-phosphate. D-Fructose 1,6-bisphosphate + H2O <=> D-Fructose 6-phosphate + Orthophosphate (R00762, EC 3.1.3.11). Catalysed by fructose-1,6-bisphosphatase II: glpX (ACPFL9_06525).
  alpha-D-Glucose => alpha-D-Glucose 6-phosphate. ATP + alpha-D-Glucose <=> ADP + alpha-D-Glucose 6-phosphate (R01786, EC 2.7.1.2). Catalysed by glucokinase: ACPFL9_07250, ACPFL9_08340.
  alpha-D-Glucose => alpha-D-Glucose 6-phosphate. Polyphosphate + alpha-D-Glucose <=> Polyphosphate + alpha-D-Glucose 6-phosphate (R02189, EC 2.7.1.63). Catalysed by polyphosphate glucokinase: ppgK (ACPFL9_08530).
  2-Phospho-D-glycerate <=> Phosphoenolpyruvate. 2-Phospho-D-glycerate <=> Phosphoenolpyruvate + H2O (R00658, EC 4.2.1.11). Catalysed by enolase 1/2/3: eno (ACPFL9_06335).
  Phosphoenolpyruvate => Pyruvate. ATP + Pyruvate <=> ADP + Phosphoenolpyruvate (R00200, EC 2.7.1.40). Catalysed by pyruvate kinase: pyk (ACPFL9_09090).
  Glycine => L-Serine. 5,10-Methylenetetrahydrofolate + Glycine + H2O <=> Tetrahydrofolate + L-Serine (R00945, EC 2.1.2.1). Catalysed by glycine hydroxymethyltransferase: glyA (ACPFL9_06170), glyA (ACPFL9_19200), glyA (ACPFL9_20050).
  2-Dehydro-3-deoxy-6-phospho-D-gluconate <=> D-Glyceraldehyde 3-phosphate + Pyruvate (R05605, EC 4.1.2.14). Catalysed by 2-dehydro-3-deoxyphosphogluconate aldolase / (4S)-4-hydroxy-2-oxoglutarate aldolase: eda (ACPFL9_17990).
  Isocitrate => Glyoxylate. Isocitrate <=> Succinate + Glyoxylate (R00479, EC 4.1.3.1). Catalysed by isocitrate/methylisocitrate lyase: aceA (ACPFL9_03660).
  (S)-Malate <=> Acetyl-CoA + Glyoxylate. (S)-Malate + CoA <=> Acetyl-CoA + H2O + Glyoxylate (R00472, EC 2.3.3.9). Catalysed by malate synthase: aceB (ACPFL9_03655), aceB (ACPFL9_16900).
  Pyruvate => Acetyl-CoA. Pyruvate + CoA + NAD+ <=> Acetyl-CoA + CO2 + NADH + H+ (R00209, EC 1.2.1.104). Catalysed by pyruvate dehydrogenase E1 component: aceE (ACPFL9_12460), aceE (ACPFL9_16820); dihydrolipoyl dehydrogenase: lpdA; pyruvate dehydrogenase E2 component (dihydrolipoyllysine-residue acetyltransferase): sucB (ACPFL9_08630).
  (S)-3-Hydroxybutanoyl-CoA <=> Acetoacetyl-CoA. (S)-3-Hydroxybutanoyl-CoA + NADP+ <=> Acetoacetyl-CoA + NADPH + H+ (R01976, EC 1.1.1.157). Catalysed by 3-hydroxybutyryl-CoA dehydrogenase: ACPFL9_16195.
  2-Oxoglutarate => Succinyl-CoA. 2-Oxoglutarate + CoA + NAD+ <=> Succinyl-CoA + CO2 + NADH + H+ (R08549, EC 1.2.1.105). Catalysed by dihydrolipoyl dehydrogenase: lpdA; multifunctional 2-oxoglutarate metabolism enzyme: ACPFL9_13470.

Other genes on the map
  prpB (ACPFL9_08205): methylisocitrate lyase [K03417; EC 4.1.3.30]

Modules complete in this genome
  Cysteine biosynthesis, serine => cysteine (M00021)
  Formaldehyde assimilation, ribulose monophosphate pathway (M00345)
  Citrate cycle, second carbon oxidation, 2-oxoglutarate => oxaloacetate (M00011)
  Glycolysis, core module involving three-carbon compounds (M00002)
  Pentose phosphate pathway, oxidative phase, glucose-6P => ribulose-5P (M00006)
  Glycolysis (Embden-Meyerhof pathway), glucose => pyruvate (M00001)
  Pentose phosphate pathway, non-oxidative phase, fructose-6P => ribose-5P (M00007)
  Glycine cleavage system (M00621)
  Pyruvate oxidation, pyruvate => acetyl-CoA (M00307)
  Methylcitrate cycle (M00982)
